# Cardiolipin Biosynthesis CL(14:0/16:1(9Z)/22:6(4Z,7Z,10Z,13Z,16Z,19Z)/18:2(9Z,12Z)) (SMP0274692)

Organism: Mus musculus
Category: Metabolite Pathway / Metabolic

## Description
Cardiolipin (CL) is an important component of the inner mitochondrial membrane where it constitutes about 20% of the total lipid composition. It is essential for the optimal function of numerous enzymes that are involved in mitochondrial energy metabolism (Wikipedia). Cardiolipin biosynthesis occurs mainly in the mitochondria, but there also exists an alternative synthesis route for CDP-diacylglycerol that takes place in the endoplasmic reticulum. This second route may supplement this pathway. All membrane-localized enzymes are coloured dark green in the image. First, dihydroxyacetone phosphate (or glycerone phosphate) from glycolysis is used by the cytosolic enzyme glycerol-3-phosphate dehydrogenase [NAD(+)] to synthesize sn-glycerol 3-phosphate. Second, the mitochondrial outer membrane enzyme glycerol-3-phosphate acyltransferase esterifies an acyl-group to the sn-1 position of sn-glycerol 3-phosphate to form 1-acyl-sn-glycerol 3-phosphate (lysophosphatidic acid or LPA). Third, the enzyme 1-acyl-sn-glycerol-3-phosphate acyltransferase converts LPA into phosphatidic acid (PA or 1,2-diacyl-sn-glycerol 3-phosphate) by esterifying an acyl-group to the sn-2 position of the glycerol backbone. PA is then transferred to the inner mitochondrial membrane to continue cardiolipin synthesis. Fourth, magnesium-dependent phosphatidate cytidylyltransferase catalyzes the conversion of PA into CDP-diacylglycerol. Fifth, CDP-diacylglycerol--glycerol-3-phosphate 3-phosphatidyltransferase synthesizes phosphatidylglycerophosphate (PGP). Sixth, phosphatidylglycerophosphatase and protein-tyrosine phosphatase dephosphorylates PGP to form phosphatidylglycerol (PG). Last, cardiolipin synthase catalyzes the synthesis of cardiolipin by transferring a phosphatidyl group from a second CDP-diacylglycerol to PG. It requires a divalent metal cation cofactor.

## References
PMID 3027100, PMID 3755721, PMID 3015943, PMID 1721057, PMID 16682971, PMID 16141072